Folate Metabolism in Segatella copri DSM 18205
Subsystem of Prevotella copri CB7 DSM 18205 (maitevs/proyecto_redes), a genome-scale metabolic model of Segatella copri DSM 18205. It holds 15 reactions and 22 genes.
The model file names no subsystems; reactions are grouped by the subsystem or pathway that their identifiers have in BiGG, VMH, KEGG or MetaCyc, so a group may be only a fragment of its pathway.

1. Methylenetetrahydrofolate reductase NADPH2
   Nicotinamide adenine dinucleotide phosphate + 5-Methyltetrahydrofolate ⇌ Proton + Nicotinamide adenine dinucleotide phosphate - reduced + 5,10-Methylenetetrahydrofolate  (cytosol)
   Genes: 537011.5.peg.4084 or 537011.5.peg.592

2. Methylenetetrahydrofolate Dehydrogenase (NADP), EC 1.5.1.5
   5,10-Methylenetetrahydrofolate + Nicotinamide adenine dinucleotide phosphate ⇌ 5,10-Methenyltetrahydrofolate + Nicotinamide adenine dinucleotide phosphate - reduced  (cytosol)
   Genes: 537011.5.peg.1324 or 537011.5.peg.3666

3. Methenyltetrahydrofolate Cyclohydrolase, EC 1.5.1.15, 3.5.4.9
   Water + 5,10-Methenyltetrahydrofolate ⇌ 10-Formyltetrahydrofolate + Proton  (cytosol)
   Genes: 537011.5.peg.1045 or 537011.5.peg.1324 or 537011.5.peg.3362 or 537011.5.peg.3666

4. Folylpolyglutamate Synthetase (10Fthf)
   10-Formyltetrahydrofolate + ATP-energy + 4 L-glutamate → 10-formyltetrahydrofolate-[Glu](5) + ADP + Proton + 3 Water + Hydrogenphosphate  (cytosol)
   Genes: 537011.5.peg.2541 or 537011.5.peg.3163

5. Dihydrofolate reductase
   7,8-Dihydrofolate + Nicotinamide adenine dinucleotide phosphate ⇌ Folate + Nicotinamide adenine dinucleotide phosphate - reduced  (cytosol)
   Genes: 537011.5.peg.279 or 537011.5.peg.4008

6. TetrahydrofolateL-glutamate gamma-ligase (ADP-forming), EC 6.3.2.17
   ATP-energy + L-glutamate + 5,6,7,8-Tetrahydrofolate → ADP + Proton + Hydrogenphosphate + Tetrahydrofolyl-[Glu](2)  (cytosol)
   Genes: 537011.5.peg.2541 or 537011.5.peg.3163

7. 5-Formethyltetrahydrofolate Cyclo-Ligase, EC 6.3.3.2
   5-formyltetrahydrofolate(2-) + ATP-energy → ADP + 5,10-Methenyltetrahydrofolate + Hydrogenphosphate  (cytosol)
   Genes: 537011.5.peg.2701 or 537011.5.peg.448

8. 2-amino-4-hydroxy-6-hydroxymethyldihydropteridine diphosphokinase
   2-Amino-4-hydroxy-6-hydroxymethyl-7,8-dihydropteridine + ATP-energy → 2-Amino-4-hydroxy-6-hydroxymethyl-7,8-dihydropteridine diphosphate + AMP + Proton  (cytosol)
   Genes: 537011.5.peg.348 or 537011.5.peg.5109

9. Dihydropteroate synthase, EC 2.5.1.15
   2-Amino-4-hydroxy-6-hydroxymethyl-7,8-dihydropteridine diphosphate + 4-Aminobenzoate → Dihydropteroate + Diphosphate  (cytosol)
   Genes: 537011.5.peg.2234 or 537011.5.peg.3836

10. Folylpolyglutamate Synthetase
   ATP-energy + 4 L-glutamate + 5,6,7,8-Tetrahydrofolate → Pentaglutamyl folate (THF) + ADP + Proton + 3 Water + Hydrogenphosphate  (cytosol)
   Genes: 537011.5.peg.2541 or 537011.5.peg.3163

11. Alkaline phosphatase (Dihydroneopterin), EC 3.1.3.1
   7,8-dihydroneopterin 3-triphosphate(4-) + 3 Water → Dihydroneopterin + 2 Proton + 3 Hydrogenphosphate  (cytosol)
   Genes: 537011.5.peg.5254 or 537011.5.peg.959

12. Dihydroneopterin aldolase
   Dihydroneopterin → 6-hydroxymethyl dihydropterin + Glycolaldehyde  (cytosol)
   Genes: 537011.5.peg.320 or 537011.5.peg.4049

13. Glycolaldehyde Dehydrogenase, EC 1.2.1.21
   Glycolaldehyde + Water + Nicotinamide adenine dinucleotide → Glycolate + 2 Proton + Nicotinamide adenine dinucleotide - reduced  (cytosol)

14. Formate-Tetrahydrofolate Ligase
   ATP-energy + Formate + 5,6,7,8-Tetrahydrofolate → 10-Formyltetrahydrofolate + ADP + Hydrogenphosphate  (cytosol)
   Genes: 537011.5.peg.1045 or 537011.5.peg.3362

15. Meso-diaminopimelate D-dehydrogenase
   Meso-2,6-Diaminoheptanedioate + Water + Nicotinamide adenine dinucleotide phosphate ⇌ Proton + L-2-Amino-6-oxopimelate + Nicotinamide adenine dinucleotide phosphate - reduced + Ammonium  (cytosol)
   Genes: 537011.5.peg.2646 or 537011.5.peg.5363